iSynCJ816-glu (hongzhonglu/AlphaGEM): Purine and Pyrimidine Biosynthesis
Organism: an organism or community that the file does not name
21 reactions and 22 genes.
The model file names no subsystems; reactions are grouped by the subsystem or pathway that their identifiers have in BiGG, VMH, KEGG or MetaCyc, so a group may be only a fragment of its pathway.

1. Orotate phosphoribosyltransferase (rhea_10380_c), EC 2.4.2.10
   Orotidine 5'-phosphate + Diphosphate <-> Orotate C5H3N2O4 + 5-Phospho-alpha-D-ribose 1-diphosphate  (cytosol)
   Genes: SGL_RS12840

2. Glutamine phosphoribosyldiphosphate amidotransferase (rhea_14905_c), EC 2.4.2.14
   L-Glutamine + H2O + 5-Phospho-alpha-D-ribose 1-diphosphate -> L-Glutamate + Diphosphate + 5-Phospho-beta-D-ribosylamine  (cytosol)
   Genes: SGL_RS13120

3. Phosphoribosylglycinamide synthase (rhea_17453_c), EC 6.3.4.13
   ATP C10H12N5O13P3 + Glycine + 5-Phospho-beta-D-ribosylamine -> ADP C10H12N5O10P2 + N1-(5-Phospho-D-ribosyl)glycinamide + H+ + Phosphate  (cytosol)
   Genes: purD [SGL_RS10950]

4. Phosphoribosylglycinamide formyltransferase (rhea_15053_c), EC 2.1.2.2
   10-Formyltetrahydrofolate + N1-(5-Phospho-D-ribosyl)glycinamide <-> N2-Formyl-N1-(5-phospho-D-ribosyl)glycinamide + H+ + 5,6,7,8-Tetrahydrofolate  (cytosol)
   Genes: SGL_RS14055

5. Phosphoribosylformylglycinamidine synthase (PRFGS), EC 6.3.5.3
   ATP C10H12N5O13P3 + N2-Formyl-N1-(5-phospho-D-ribosyl)glycinamide + L-Glutamine + H2O -> ADP C10H12N5O10P2 + 2-(Formamido)-N1-(5-phospho-D-ribosyl)acetamidine + L-Glutamate + H+ + Phosphate  (cytosol)
   Genes: purL [SGL_RS02220] and purS [SGL_RS15525] and purQ [SGL_RS15530]

6. Phosphoribosylaminoimidazole synthase (PRAIS), EC 6.3.3.1
   ATP C10H12N5O13P3 + 2-(Formamido)-N1-(5-phospho-D-ribosyl)acetamidine -> ADP C10H12N5O10P2 + 5-amino-1-(5-phospho-D-ribosyl)imidazole + 2 H+ + Phosphate  (cytosol)
   Genes: SGL_RS15145

7. Phosphoribosylaminoimidazolecarboxamide formyltransferase (rhea_22192_c), EC 2.1.2.3
   10-Formyltetrahydrofolate + 5-Amino-1-(5-Phospho-D-ribosyl)imidazole-4-carboxamide <-> 5-Formamido-1-(5-phospho-D-ribosyl)imidazole-4-carboxamide + 5,6,7,8-Tetrahydrofolate  (cytosol)
   Genes: purH [SGL_RS18300]

8. IMP cyclohydrolase (rhea_18445_c), EC 2.1.2.3, 3.5.4.10
   H2O + IMP C10H11N4O8P <-> 5-Formamido-1-(5-phospho-D-ribosyl)imidazole-4-carboxamide  (cytosol)
   Genes: purH [SGL_RS18300]

9. GAR transformylase-T (rhea_24829_c), EC 2.1.2.-
   ATP C10H12N5O13P3 + Formate + N1-(5-Phospho-D-ribosyl)glycinamide -> ADP C10H12N5O10P2 + N2-Formyl-N1-(5-phospho-D-ribosyl)glycinamide + H+ + Phosphate  (cytosol)
   Genes: purT [SGL_RS08220]

10. Orotidine-5'-phosphate decarboxylase (rhea_11596_c), EC 4.1.1.23
   H+ + Orotidine 5'-phosphate -> CO2 + UMP C9H11N2O9P  (cytosol)
   Genes: SGL_RS08270

11. CTP synthase (glutamine) (rhea_26426_c), EC 6.3.4.2
   ATP C10H12N5O13P3 + L-Glutamine + H2O + UTP C9H11N2O15P3 -> ADP C10H12N5O10P2 + CTP C9H12N3O14P3 + L-Glutamate + 2 H+ + Phosphate  (cytosol)
   Genes: pyrG [SGL_RS10805]

12. Phosphoribosylaminoimidazolesuccinocarboxamide synthase (rhea_22628_c), EC 6.3.2.6
   5-amino-1-(5-phospho-D-ribosyl)imidazole-4-carboxylate + L-Aspartate + ATP C10H12N5O13P3 <-> (S)-2-[5-Amino-1-(5-phospho-D-ribosyl)imidazole-4-carboxamido]succinate + ADP C10H12N5O10P2 + H+ + Phosphate  (cytosol)
   Genes: SGL_RS06690

13. Adenylosuccinate lyase (rhea_23920_c), EC 4.3.2.2
   (S)-2-[5-Amino-1-(5-phospho-D-ribosyl)imidazole-4-carboxamido]succinate <-> 5-Amino-1-(5-Phospho-D-ribosyl)imidazole-4-carboxamide + Fumarate  (cytosol)
   Genes: SGL_RS11780

14. Fumarate dependent DHORD (rhea_30059_c), EC 1.3.98.1
   (S)-Dihydroorotate + Fumarate -> Orotate C5H3N2O4 + Succinate  (cytosol)
   Genes: SGL_RS16405 or SGL_RS17005

15. Adenylsuccinate lyase (rhea_16853_c), EC 4.3.2.2
   N6-(1,2-Dicarboxyethyl)-AMP <-> AMP C10H12N5O7P + Fumarate  (cytosol)
   Genes: SGL_RS11780

16. Adenylosuccinate synthase (rhea_15753_c), EC 6.3.4.4
   L-Aspartate + GTP C10H12N5O14P3 + IMP C10H11N4O8P -> N6-(1,2-Dicarboxyethyl)-AMP + GDP C10H12N5O11P2 + 2 H+ + Phosphate  (cytosol)
   Genes: SGL_RS05700

17. IMP dehydrogenase (rhea_11708_c), EC 1.1.1.205
   H2O + IMP C10H11N4O8P + NAD+ -> H+ + NADH + Xanthosine 5'-phosphate  (cytosol)
   Genes: SGL_RS08785

18. GMP synthase (rhea_11680_c), EC 6.3.5.2
   ATP C10H12N5O13P3 + L-Glutamine + H2O + Xanthosine 5'-phosphate -> AMP C10H12N5O7P + L-Glutamate + GMP C10H12N5O8P + 2 H+ + Diphosphate  (cytosol)
   Genes: SGL_RS13520

19. GMP synthase (rhea_18301_c), EC 6.3.5.2
   ATP C10H12N5O13P3 + Ammonium + Xanthosine 5'-phosphate -> AMP C10H12N5O7P + GMP C10H12N5O8P + 2 H+ + Diphosphate  (cytosol)
   Genes: SGL_RS13520

20. Aspartate carbamoyltransferase (rhea_20013_c), EC 2.1.3.2
   L-Aspartate + Carbamoyl phosphate <-> N-Carbamoyl-L-aspartate + H+ + Phosphate  (cytosol)
   Genes: pyrB [SGL_RS10555]

21. Dihydroorotase (rhea_24296_c), EC 3.5.2.3
   (S)-Dihydroorotate + H2O <-> N-Carbamoyl-L-aspartate + H+  (cytosol)
   Genes: SGL_RS03805 or pyrC [SGL_RS12080]